Pathway: Porphyrin metabolism - Thermotoga maritima Tma100
KEGG pathway tmq00860
Organism: Thermotoga maritima Tma100 (Prokaryotes > Bacteria > Thermotogota > Thermotoga)
The steps and any description are KEGG's general ones. This genome's genes are matched to them by orthology.
Class: Metabolism > Metabolism of cofactors and vitamins

Reactions:
L-Glutamate => L-Glutamyl-tRNA(Glu). tRNA(Glu) + L-Glutamate + ATP <=> L-Glutamyl-tRNA(Glu) + Diphosphate + AMP (R05578, EC 6.1.1.17). Catalysed by glutamyl-tRNA synthetase: THMB_1925.
Cob(II)yrinate a,c diamide => Adenosyl cobyrinate a,c diamide. 2 ATP + 2 Cob(II)yrinate a,c diamide + [Reduced NADPH---hemoprotein reductase] <=> 2 Triphosphate + 2 Adenosyl cobyrinate a,c diamide + [Oxidized NADPH---hemoprotein reductase] (R12184, EC 2.5.1.17). Catalysed by cob(I)alamin adenosyltransferase: THMB_1496.
Cob(I)yrinate a,c diamide => Adenosyl cobyrinate a,c diamide. Cob(I)yrinate a,c diamide + ATP <=> Adenosyl cobyrinate a,c diamide + Triphosphate (R05220, EC 2.5.1.17). Catalysed by cob(I)alamin adenosyltransferase: THMB_1496.
Bilirubin beta-diglucuronide => D-Urobilinogen. Bilirubin beta-diglucuronide + 2 H2O + 3 Reduced acceptor <=> D-Urobilinogen + 2 D-Glucuronate + 3 Acceptor (R04979, EC 3.2.1.31). Catalysed by beta-glucuronidase: THMB_1084.
Cob(I)alamin => Cobamide coenzyme. ATP + Cob(I)alamin <=> Triphosphate + Cobamide coenzyme (R01492, EC 2.5.1.17). Catalysed by cob(I)alamin adenosyltransferase: THMB_1496.
Cobinamide => Adenosyl cobinamide. ATP + Cobinamide <=> Triphosphate + Adenosyl cobinamide (R07268, EC 2.5.1.17). Catalysed by cob(I)alamin adenosyltransferase: THMB_1496.
